AGORA2 Acinetobacter baumannii ATCC 19606: Nucleotide salvage pathway
Organism: Acinetobacter baumannii ATCC 19606
3 reactions and 2 genes.

1. Guanine Phosphoribosyltransferase, EC 2.4.2.22, 2.4.2.7, 2.4.2.8
   Guanine + 5-Phospho-alpha-D-ribose 1-diphosphate => GMP + Diphosphate  (cytosol)
   Genes: DJ41_RS10070

2. Hypoxanthine Phosphoribosyltransferase (Hypoxanthine), EC 2.4.2.8
   Hypoxanthine + 5-Phospho-alpha-D-ribose 1-diphosphate => IMP + Diphosphate  (cytosol)
   Genes: DJ41_RS10070

3. uracil phosphoribosyltransferase, EC 2.4.2.9
   5-Phospho-alpha-D-ribose 1-diphosphate + uracil => Diphosphate + UMP  (cytosol)
   Genes: DJ41_RS06450 and unknown gene

Genes: DJ41_RS10070, DJ41_RS06450